Pyrimidine metabolism in Lacticaseibacillus paracasei
Subsystem of Lactobacillus paracasei strain L9 (Tjmoutinho/Lactobacillus), a genome-scale metabolic model of Lacticaseibacillus paracasei. It holds 45 reactions and 37 genes.
The model file names no subsystems; reactions are grouped by the subsystem or pathway that their identifiers have in BiGG, VMH, KEGG or MetaCyc, so a group may be only a fragment of its pathway.

- ATP + CMP + H+ <-> ADP + CDP in the cytosol. ATP:CMP phosphotransferase (EC 2.7.4.14, 2.7.4.25), encoded by 1597_._20_._peg_._1567.
- CDP + trdrd -> H2O + dCDP + trdox in the cytosol. 2'-Deoxycytidine diphosphate:oxidized-thioredoxin 2'-oxidoreductase (EC 1.17.4.1), encoded by 1597_._20_._peg_._1667 and 1597_._20_._peg_._1668 and 1597_._20_._peg_._851.
- ATP + dCDP <-> ADP + dCTP in the cytosol. ATP:dCDP phosphotransferase (EC 2.7.4.6), encoded by 1597_._20_._peg_._842.
- 2 H2O + dCTP <-> PPi + NH3 + H+ + dUMP in the cytosol. dCTP aminohydrolase (dUMP-forming) (EC 3.5.4.30), encoded by 1597_._20_._peg_._1711.
- ATP + Deoxyuridine <-> ADP + H+ + dUMP in the cytosol. ATP:deoxyuridine 5'-phosphotransferase (EC 2.7.1.21), encoded by 1597_._20_._peg_._1342.
- ATP + H+ + dUMP <-> ADP + dUDP in the cytosol. ATP:dUMP phosphotransferase (EC 2.7.4.4, 2.7.4.9), encoded by 1597_._20_._peg_._1832.
- ATP + dUDP <-> ADP + dUTP in the cytosol. ATP:dUDP phosphotransferase (EC 2.7.4.6), encoded by 1597_._20_._peg_._842.
- H2O + dUTP -> PPi + 2 H+ + dUMP in the cytosol. dUTP nucleotidohydrolase (EC 3.6.1.19, 3.6.1.23), encoded by 1597_._20_._peg_._2509 or 1597_._20_._peg_._967.
- 5-10-Methylenetetrahydrofolate + dUMP -> dTMP + Dihydrofolate in the cytosol. 5,10-Methylenetetrahydrofolate:dUMP C-methyltransferase (EC 2.1.1.45), encoded by 1597_._20_._peg_._1576.
- ATP + Thymidine <-> ADP + H+ + dTMP in the cytosol. ATP:thymidine 5'-phosphotransferase (EC 2.7.1.21), encoded by 1597_._20_._peg_._1342.
- ATP + H+ + dTMP <-> ADP + dTDP in the cytosol. ATP:dTMP phosphotransferase (EC 2.7.4.12, 2.7.4.13, 2.7.4.9), encoded by 1597_._20_._peg_._2427.
- ATP + dTDP <-> ADP + TTP in the cytosol. ATP:dTDP phosphotransferase (EC 2.7.4.6), encoded by 1597_._20_._peg_._842.
- ATP + H+ + dCMP <-> ADP + dCDP in the cytosol. ATP:dCMP phosphotransferase (EC 2.7.4.14, 2.7.4.25), encoded by 1597_._20_._peg_._1567.
- NADPH + H+ + trdox <-> NADP + trdrd in the cytosol. NADPH:oxidized-thioredoxin oxidoreductase (EC 1.6.4.5, 1.8.1.9), encoded by 1597_._20_._peg_._1010 or 1597_._20_._peg_._923.
- CTP + trdrd -> H2O + dCTP + trdox in the cytosol. 2'-Deoxyuridine 5'-triphosphate:oxydized-thioredoxin 2'-oxidoreductase (EC 1.17.4.2), encoded by 1597_._20_._peg_._134.
- UTP + trdrd -> H2O + dUTP + trdox in the cytosol. 2'-Deoxyuridine 5'-triphosphate:oxydized-thioredoxin 2'-oxidoreductase (EC 1.17.4.2), encoded by 1597_._20_._peg_._134.
- UDP + trdrd -> H2O + dUDP + trdox in the cytosol. 2'-Deoxyuridine 5'-diphosphate:oxidized-thioredoxin 2'-oxidoreductase (EC 1.17.4.1), encoded by 1597_._20_._peg_._1667 and 1597_._20_._peg_._1668 and 1597_._20_._peg_._851.
- ATP + CDP <-> ADP + CTP in the cytosol. ATP:CDP phosphotransferase (EC 2.7.4.6), encoded by 1597_._20_._peg_._842.
- ATP + NH3 + UTP <-> ADP + Phosphate + CTP + 2 H+ in the cytosol. UTP:ammonia ligase(ADP-forming) (EC 6.3.4.2), encoded by 1597_._20_._peg_._2737 or 1597_._20_._peg_._3034.
- H2O + H+ + dCMP -> NH3 + dUMP in the cytosol. dCMP aminohydrolase (EC 3.5.4.12), encoded by 1597_._20_._peg_._1681.
- H2O + S-Dihydroorotate <-> H+ + N-Carbamoyl-L-aspartate in the cytosol. (S)-Dihydroorotate amidohydrolase (EC 3.5.2.3), encoded by 1597_._20_._peg_._1652.
- ITP + Cytidine <-> CMP + H+ + IDP in the cytosol. ITP:cytidine 5'-phosphotransferase (EC 2.7.1.48), encoded by 1597_._20_._peg_._1567.
- ITP + Uridine <-> H+ + IDP + UMP in the cytosol. ITP:uridine 5'-phosphotransferase (EC 2.7.1.48), encoded by 1597_._20_._peg_._1872.
- GTP + Uridine <-> GDP + H+ + UMP in the cytosol. GTP:uridine 5'-phosphotransferase (EC 2.7.1.48), encoded by 1597_._20_._peg_._1872.
- ATP + H+ + UMP <-> ADP + UDP in the cytosol. ATP:UMP phosphotransferase (EC 2.7.4.14, 2.7.4.22, 2.7.4.4), encoded by 1597_._20_._peg_._2662 or 1597_._20_._peg_._1832.
- ATP + Uridine <-> ADP + H+ + UMP in the cytosol. ATP:uridine 5'-phosphotransferase (EC 2.7.1.48), encoded by 1597_._20_._peg_._1872.
- GTP + Cytidine <-> GDP + CMP + H+ in the cytosol. GTP:cytidine 5'-phosphotransferase (EC 2.7.1.-, 2.7.1.48), encoded by 1597_._20_._peg_._1872.
- H2O + 2',3'-Cyclic CMP -> H+ + 3'-CMP in the cytosol. 2',3'-Cyclic CMP 3'-nucleotidohydrolase (EC 3.1.4.16), encoded by 1597_._20_._peg_._1549.
- H2O + 2',3'-Cyclic UMP -> H+ + 3'-UMP in the cytosol. 2',3'-Cyclic UMP 3'-nucleotidohydrolase (EC 3.1.4.16), encoded by 1597_._20_._peg_._1549.
- H2O + 2 ATP + L-Glutamine + H2CO3 -> 2 ADP + Phosphate + L-Glutamate + 2 H+ + Carbamoylphosphate in the cytosol. hydrogen-carbonate:L-glutamine amido-ligase (ADP-forming, carbamate-phosphorylating) (EC 6.3.5.5), encoded by 1597_._20_._peg_._1650 and 1597_._20_._peg_._1651.
- L-Aspartate + Carbamoylphosphate -> Phosphate + H+ + N-Carbamoyl-L-aspartate in the cytosol. Carbamoyl-phosphate:L-aspartate carbamoyltransferase (EC 2.1.3.2), encoded by 1597_._20_._peg_._1653.
- ATP + Cytidine <-> ADP + CMP + H+ in the cytosol. ATP:cytidine 5'-phosphotransferase (EC 2.7.1.-, 2.7.1.213, 2.7.1.48), encoded by 1597_._20_._peg_._1872.
- H2O + H+ + Deoxycytidine -> NH3 + Deoxyuridine in the cytosol. Deoxycytidine aminohydrolase (EC 3.5.4.14, 3.5.4.5), encoded by 1597_._20_._peg_._1711 or 1597_._20_._peg_._1842.
- Phosphate + Deoxyuridine <-> Uracil + deoxyribose-1-phosphate in the cytosol. deoxyuridine:orthophosphate 2-deoxy-D-ribosyltransferase (EC 2.4.2.1, 2.4.2.23, 2.4.2.3), encoded by 1597_._20_._peg_._291 or 1597_._20_._peg_._2370.
- Uracil + ribose-5-phosphate -> H2O + Pseudouridine 5'-phosphate in the cytosol. uracil hydro-lyase (adding D-ribose 5-phosphate;pseudouridine-5'-phosphate-forming) (EC 3.2.-.-, 4.2.1.70), encoded by 1597_._20_._peg_._1561 and 1597_._20_._peg_._1656 and 1597_._20_._peg_._948.
- Uracil + PRPP -> PPi + H+ + UMP in the cytosol. UMP:diphosphate phospho-alpha-D-ribosyltransferase (EC 2.4.2.9), encoded by 1597_._20_._peg_._1347 and 1597_._20_._peg_._1655.
- Phosphate + Uridine <-> Uracil + Ribose 1-phosphate in the cytosol. Uridine:phosphate alpha-D-ribosyltransferase (EC 2.4.2.2, 2.4.2.3), encoded by 1597_._20_._peg_._2370.
- Phosphate + Cytidine <-> Cytosine + Ribose 1-phosphate in the cytosol. Cytidine:orthophosphate alpha-D-ribosyltransferase (EC 2.4.2.2), encoded by 1597_._20_._peg_._2370.
- O2 + S-Dihydroorotate -> H2O2 + Orotate in the cytosol. (S)-dihydroorotate:fumarate oxidoreductase (EC 1.3.3.1, 1.3.98.1), encoded by 1597_._20_._peg_._1936.
- PRPP + Orotate -> PPi + H+ + Orotidylic acid in the cytosol. Orotidine-5'-phosphate:diphosphate phospho-alpha-D-ribosyl-transferase (EC 2.4.2.10), encoded by 1597_._20_._peg_._1647 or 1597_._20_._peg_._1954.
- H+ + Orotidylic acid -> CO2 + UMP in the cytosol. orotidine-5'-phosphate carboxy-lyase (UMP-forming) (EC 4.1.1.23), encoded by 1597_._20_._peg_._1648.
- H2O + H+ + Cytidine -> NH3 + Uridine in the cytosol. Cytidine aminohydrolase (EC 3.5.4.5), encoded by 1597_._20_._peg_._1711 or 1597_._20_._peg_._1842.
- ATP + UDP <-> ADP + UTP in the cytosol. ATP:UDP phosphotransferase (EC 2.7.4.6), encoded by 1597_._20_._peg_._842.
- H2O + ATP + L-Glutamine + UTP -> ADP + Phosphate + L-Glutamate + CTP + 2 H+ in the cytosol. UTP:L-glutamine amido-ligase (ADP-forming) (EC 6.3.4.2), encoded by 1597_._20_._peg_._2737 or 1597_._20_._peg_._3034.
- UTP + Cytidine <-> UDP + CMP + H+ in the cytosol. UTP:cytidine 5'-phosphotransferase (EC 2.7.1.48), encoded by 1597_._20_._peg_._1872.

Genes: 1597_._20_._peg_._1567, 1597_._20_._peg_._842, 1597_._20_._peg_._134, 1597_._20_._peg_._1648, 1597_._20_._peg_._1681, 1597_._20_._peg_._1647, 1597_._20_._peg_._1954, 1597_._20_._peg_._1652, 1597_._20_._peg_._1872, 1597_._20_._peg_._1549, 1597_._20_._peg_._1342, 1597_._20_._peg_._1561, 1597_._20_._peg_._1656, 1597_._20_._peg_._948, 1597_._20_._peg_._1347, 1597_._20_._peg_._1655, 1597_._20_._peg_._2737, 1597_._20_._peg_._3034, 1597_._20_._peg_._1653, 1597_._20_._peg_._1650, 1597_._20_._peg_._1651, 1597_._20_._peg_._1711, 1597_._20_._peg_._2370, 1597_._20_._peg_._1832, 1597_._20_._peg_._1842, 1597_._20_._peg_._1936, 1597_._20_._peg_._1667, 1597_._20_._peg_._1668, 1597_._20_._peg_._851, 1597_._20_._peg_._2662, 1597_._20_._peg_._291, 1597_._20_._peg_._2509, 1597_._20_._peg_._967, 1597_._20_._peg_._2427, 1597_._20_._peg_._1010, 1597_._20_._peg_._923, 1597_._20_._peg_._1576